# Phospholipid Biosynthesis CL(16:0/18:1(9Z)/14:0/18:1(9Z)) (SMP0121684, PW122992)

Organism: Pseudomonas aeruginosa
Category: Metabolite Pathway / Metabolic
Propagated by homology from SMP0001373

## Description
Phospholipids are membrane components in P. aeruginosa. All phospholipids contain sn-glycerol-3-phosphate esterified with fatty acids at the sn-1 and sn-2 positions. The reaction starts from a glycerone phosphate (dihydroxyacetone phosphate) produced in glycolysis. The glycerone phosphate is transformed into an sn-glycerol 3-phosphate (glycerol 3 phosphate) by NADPH-driven glycerol-3-phosphate dehydrogenase. sn-Glycerol 3-phosphate is transformed to a 1-acyl-sn-glycerol 3-phosphate (lysophosphatidic acid). This can be achieved by an sn-glycerol-3-phosphate acyltransferase that interacts either with a long-chain acyl-CoA or with an acyl-[acp]. The 1-acyl-sn-glycerol 3-phosphate is transformed into a 1,2-diacyl-sn-glycerol 3-phosphate (phosphatidic acid) through a 1-acylglycerol-3-phosphate O-acyltransferase. This compound is then converted into a CPD-diacylglycerol through a CTP phosphatidate cytididyltransferase. CPD-diacylglycerol can be transformed either into an L-1-phosphatidylserine or an L-1-phosphatidylglycerol-phosphate through a phosphatidylserine synthase or a phosphatidylglycerophosphate synthase, respectively. The L-1-phosphatidylserine transforms into L-1-phosphatidylethanolamine through a phosphatidylserine decarboxylase. On the other hand, L-1-phosphatidylglycerol-phosphate gets transformed into an L-1-phosphatidyl-glycerol through a phosphatidylglycerophosphatase. These 2 products combine to produce a cardiolipin and an ethanolamine. The L-1 phosphatidyl-glycerol can also interact with cardiolipin synthase resulting in a glycerol and a cardiolipin.

## Proteins
Cardiolipin synthase A (clsA, B7V5T6); acyl-[acp]; Phosphatidylserine decarboxylase proenzyme (psd, A6VD70); Glycerol-3-phosphate acyltransferase (plsB, B7V2U0)

## Metabolites
CDP-DG(14:0/18:1(9Z)); CDP-DG(16:0/18:1(9Z)); CL(16:0/18:1(9Z)/14:0/18:1(9Z)); Carbon dioxide; Coenzyme A; Cytidine monophosphate; Cytidine triphosphate; Dihydroxyacetone phosphate; Ethanolamine; Glycerol; Glycerol 3-phosphate; Hydrogen Ion; L-Serine; LPA(16:0/0:0); NADP; NADPH; Oleoyl-CoA; PA(16:0/18:1(9Z)); PE(16:0/18:1(9Z)); PG(14:0/18:1(9Z)); PG(16:0/18:1(9Z)); PGP(14:0/18:1(9Z)); PS(16:0/18:1(9Z)); Palmityl-CoA; Phosphate; Pyrophosphate; Water; a holo-[acyl-carrier protein]

## Reactions
1. Dihydroxyacetone phosphate + Hydrogen Ion + NADPH => NADP + Glycerol 3-phosphate; catalysed by glycerol-3-phosphate dehydrogenase (aerobic); EC 1.1.1.94
2. CDP-DG(14:0/18:1(9Z)) + Glycerol 3-phosphate => Cytidine monophosphate + Hydrogen Ion + PGP(14:0/18:1(9Z)); EC 2.7.8.5
3. Water + PGP(14:0/18:1(9Z)) => PG(14:0/18:1(9Z)) + Phosphate; catalysed by phosphatidylglycerophosphatase
4. PG(14:0/18:1(9Z)) + PG(16:0/18:1(9Z)) => Glycerol + CL(16:0/18:1(9Z)/14:0/18:1(9Z)); catalysed by cardiolipin synthase (clsA); EC 2.7.8.-
5. acyl-[acp] + Glycerol 3-phosphate => a holo-[acyl-carrier protein] + LPA(16:0/0:0); catalysed by Glycerol-3-phosphate acyltransferase (plsB); EC 2.3.1.15
6. LPA(16:0/0:0) + acyl-[acp] => PA(16:0/18:1(9Z)) + a holo-[acyl-carrier protein]; EC 2.3.1.51
7. PA(16:0/18:1(9Z)) + Cytidine triphosphate + Hydrogen Ion => CDP-DG(16:0/18:1(9Z)) + Pyrophosphate
8. CDP-DG(16:0/18:1(9Z)) + L-Serine => Cytidine monophosphate + PS(16:0/18:1(9Z)) + Hydrogen Ion
9. PS(16:0/18:1(9Z)) + Hydrogen Ion => Carbon dioxide + PE(16:0/18:1(9Z)); catalysed by Phosphatidylserine decarboxylase proenzyme (psd)
10. PG(14:0/18:1(9Z)) + PE(16:0/18:1(9Z)) => Ethanolamine + CL(16:0/18:1(9Z)/14:0/18:1(9Z))
11. Oleoyl-CoA + LPA(16:0/0:0) => Coenzyme A + PA(16:0/18:1(9Z))
12. Palmityl-CoA + Glycerol 3-phosphate => Coenzyme A + LPA(16:0/0:0); catalysed by Glycerol-3-phosphate acyltransferase (plsB)

## Linked pathways
Glycolysis and Pyruvate Dehydrogenase (SMP0000807) via Dihydroxyacetone phosphate

## References
PMID 17038190, PMID 28767643, PMID 8654980, PMID 10984043, PMID 19047519